One subsystem of 46506.2062 (emmamglass/PATHGENN), a genome-scale metabolic model of Bacteroides stercoris: 22 reactions and 26 genes.
The model file names no subsystems; reactions are grouped by the subsystem or pathway that their identifiers have in BiGG, VMH, KEGG or MetaCyc, so a group may be only a fragment of its pathway.
The model names genes by KEGG entries, such as bhl:Bache_1166. These are probably homologs, not this organism's own genes.

1. O-Phospho-L-homoserine phospho-lyase (adding water), EC 4.2.3.1, 4.2.99.2
   O-Phospho-L-homoserine + H2O → L-Threonine + Phosphate  (cytosol)
   Genes: bhl:Bache_1166

2. Threonine Aldolase, EC 4.1.2.5
   L-Threonine ⇌ Glycine + Acetaldehyde  (cytosol)
   Genes: bun:Bun01g_18010

3. Acetyl-Coa:Glycine C-Acetyltransferase, EC 2.3.1.29
   Acetyl-CoA + Glycine ⇌ L-2-Amino-acetoacetate + CoA  (cytosol)
   Genes: bhf:C3V43_12865

4. L-Threonine:NAD+ oxidoreductase, EC 1.1.1.103
   NAD + L-Threonine ⇌ NADH + H+ + L-2-Amino-acetoacetate  (cytosol)
   Genes: spib:G8759_17270

5. Glycine-Cleavage Complex (Lipoylprotein), Mitochondrial, EC 1.4.4.2
   Glycine + H+ + Lipoylprotein ⇌ CO2 + S-Aminomethyldihydrolipoylprotein  (cytosol)
   Genes: bun:Bun01g_23850

6. S-Aminomethyldihydrolipoylprotein:(6S)-Tetrahydrofolate Aminomethyltransferase (Ammonia-Forming), EC 2.1.2.10
   S-Aminomethyldihydrolipoylprotein + Tetrahydrofolate ⇌ 5-10-Methylenetetrahydrofolate + Dihydrolipolprotein + NH3  (cytosol)
   Genes: bun:Bun01g_20810

7. 5,10-Methylenetetrahydrofolate:glycine hydroxymethyltransferase, EC 2.1.2.1
   L-Serine + Tetrahydrofolate ⇌ H2O + Glycine + 5-10-Methylenetetrahydrofolate  (cytosol)
   Genes: bun:Bun01g_27000 or aji:C0Z10_10315

8. Rxn0-5234.M.Chlamyexp.L-Allo-Threonine, EC 4.1.2.48, 4.1.2.49, 4.1.2.5
   L-Allothreonine ⇌ Glycine + Acetaldehyde  (cytosol)
   Genes: bun:Bun01g_18010

9. dihydrolipoylprotein:NAD+ oxidoreductase, EC 1.8.1.4
   NAD + Dihydrolipolprotein ⇌ Lipoylprotein + NADH + H+  (cytosol)
   Genes: bhl:Bache_0734

10. 3Php Transaminase, EC 2.6.1.52
   phosphoserine + 2-Oxoglutarate ⇌ 3-Phosphonooxypyruvate + L-Glutamate  (cytosol)
   Genes: bis:DXK01_018290

11. Phosphoglycerate Dehydrogenase, EC 1.1.1.95
   3-Phosphoglycerate + NAD ⇌ NADH + H+ + 3-Phosphonooxypyruvate  (cytosol)
   Genes: bun:Bun01g_23700

12. D-Glycerate Dehydrogenase, EC 1.1.1.26, 1.1.1.29, 1.1.1.81
   Glycerate + NAD ⇌ Hydroxypyruvate + NADH + H+  (cytosol)
   Genes: bun:Bun01g_24460

13. Homoserine Dehydrogenase, EC 1.1.1.3
   L-Homoserine + NAD ⇌ NADH + H+ + L-Aspartate4-semialdehyde  (cytosol)
   Genes: bun:Bun01g_13630

14. Aspartate-Semialdehyde Dehydrogenase, EC 1.2.1.11
   4-Phospho-L-aspartate + NADPH + H+ ⇌ L-Aspartate4-semialdehyde + NADP + Phosphate  (cytosol)
   Genes: bzg:C4H11_07355 or kci:CKCE_0405

15. Homoserine Dehydrogenase, EC 1.1.1.3
   NADP + L-Homoserine ⇌ NADPH + H+ + L-Aspartate4-semialdehyde  (cytosol)
   Genes: bun:Bun01g_13630

16. Aspartate Kinase, EC 2.7.2.4
   ATP + L-Aspartate ⇌ ADP + 4-Phospho-L-aspartate  (cytosol)
   Genes: bun:Bun01g_13630 or bun:Bun01g_02440 or bun:Bun01g_31430

17. R09800, EC 3.5.4.44
   Ectoine + H2O ⇌ (2S)-2-acetamido-4-aminobutanoate  (cytosol)
   Genes: bfd:NCTC4823_03395 or pbj:VN24_22255

18. Creatine amidinohydrolase, EC 3.5.3.3
   Creatine + H2O → Urea + Sarcosine  (cytosol)
   Genes: rsk:RSKD131_0051

19. L-O-Phosphoserine phosphohydrolase, EC 3.1.3.3
   H2O + phosphoserine → Phosphate + L-Serine  (cytosol)
   Genes: bis:DXK01_016080

20. L-Serine Ammonia-Lyase, EC 4.2.1.13, 4.3.1.17, 4.3.1.19
   L-Serine → NH3 + Pyruvate  (cytosol)
   Genes: bcel:BcellWH2_04702

21. Tryptophan Synthase, EC 4.2.1.20
   L-Serine + Indoleglycerol phosphate ⇌ H2O + L-Tryptophan + Glyceraldehyde3-phosphate  (cytosol)
   Genes: bun:Bun01g_33260 or bun:Bun01g_29390 or bcel:BcellWH2_05250

22. Cdp-Diacylglycerol:L-Serine 3-Phosphatidyltransferase, EC 2.7.8.8
   L-Serine + CDP-diacylglycerol ⇌ CMP + H+ + ps_BS  (cytosol)
   Genes: bcac:CGC64_00300

Genes: bhl:Bache_1166, bun:Bun01g_20810, bzg:C4H11_07355, kci:CKCE_0405, bcel:BcellWH2_04702, bis:DXK01_018290, bun:Bun01g_24460, bun:Bun01g_13630, bun:Bun01g_02440, bun:Bun01g_31430, bun:Bun01g_23700, bhf:C3V43_12865, bfd:NCTC4823_03395, pbj:VN24_22255, bhl:Bache_0734, bun:Bun01g_23850, bun:Bun01g_27000, aji:C0Z10_10315, bun:Bun01g_33260, bun:Bun01g_29390, bcel:BcellWH2_05250, bcac:CGC64_00300, rsk:RSKD131_0051, bun:Bun01g_18010, spib:G8759_17270, bis:DXK01_016080

Subsystem: Glycine, serine and threonine metabolism